One subsystem of AP014655.1 (sDiegoMart/coralme), a genome-scale metabolic model of an organism or community that the file does not name: 32 reactions and 33 genes.
The model file names no subsystems; reactions are grouped by the subsystem or pathway that their identifiers have in BiGG, VMH, KEGG or MetaCyc, so a group may be only a fragment of its pathway.

reaction | equation | compartment | EC | gene rule | PMID
Arabinose-5-phosphate isomerase | D-Ribulose 5-phosphate ⇌ D-Arabinose 5-phosphate | cytosol | 5.3.1.13 | G_PA14_57890 [MT1_1256] | -
Acetate-CoA ligase (ADP-forming) | ATP + Coenzyme A + Propionate (n-C3:0) → ADP + Phosphate + Propanoyl-CoA | cytosol | 6.2.1.13, 6.2.1.1, 6.2.1.17 | G_PA14_52800 [MT1_2962] | -
2-methylcitrate synthase | H2O + Propanoyl-CoA + Oxaloacetate → H+ + Coenzyme A + 2-Methylcitrate | cytosol | 2.3.3.5 | G_PA14_53950 [MT1_2078] | -
Phosphate acetyltransferase | Phosphate + Propanoyl-CoA → Coenzyme A + Propanoyl phosphate | cytosol | 2.3.1.222, 2.3.1.8 | G_PA14_53480 [MT1_3625] | -
Alcohol dehydrogenase (glycerol) | H+ + Nicotinamide adenine dinucleotide - reduced + D-Glyceraldehyde ⇌ Nicotinamide adenine dinucleotide + Glycerol | cytosol | 1.1.1.21, 1.1.1.72, 1.1.1.1, 1.1.1.284, 1.2.1.- | G_PA14_11810 [MT1_1083] or G_PA14_17400 [MT1_3317] | -
Glycerol kinase | ATP + Glycerol → ADP + H+ + Glycerol 3-phosphate | cytosol | 2.7.1.30 | G_PA14_17960 [MT1_1657] | -
Aldehyde dehydrogenase (acetaldehyde, NAD) | H2O + Nicotinamide adenine dinucleotide + Acetaldehyde → 2 H+ + Nicotinamide adenine dinucleotide - reduced + Acetate | cytosol | 1.2.1.3, 1.2.1.5, 1.2.1.- | G_PA14_11810 [MT1_1083] or G_PA14_38840 [MT1_2403] | -
Arginine deiminase | H2O + L-Arginine → Ammonium + L-Citrulline | cytosol | 3.5.3.6 | G_PA14_68330 [MT1_0740] | -
Acetyl-CoA:butyrate-CoA transferase | Acetyl-CoA + Butyrate (n-C4:0) → Acetate + Butanoyl-CoA | cytosol | 2.8.3.8, 2.8.3.5 | G_PA14_38640 [MT1_2221] and G_PA14_38660 [MT1_2222] | -
3,5-cyclic-nucleotide phosphodiesterase | H2O + Cyclic diguanosine monophosphate → H+ + 5-Phosphoguanylyl(3->5)guanosine | cytosol | - | G_PA14_56790 [MT1_1429] | -
Fructose-1-phosphate kinase | ATP + D-Fructose 1-phosphate → ADP + H+ + D-Fructose 1,6-bisphosphate | cytosol | 2.7.1.56 | G_PA14_18260 [MT1_1218] | -
Glycerol-2-phosphate phosphatase | H2O + Glycerol 2-phosphate → Phosphate + Glycerol | cytosol | 3.1.3.19, 3.1.3.25 | G_PA14_14680 [MT1_1556] | -
Gamma-glutamyl-gamma-aminobutyric acid hydrolase | H2O + Gamma-glutamyl-gamma aminobutyric acid → L-Glutamate + 4-Aminobutanoate | cytosol | 3.5.1.94 | G_PA14_03870 [MT1_0469] | -
Gamma glutamyl putrescine synthase | ATP + L-Glutamate + Putrescine → ADP + Phosphate + H+ + Gamma-glutamyl-putrescine | cytosol | 6.3.1.11, 6.3.1.2 | G_PA14_03880 [MT1_0470] or G_PA14_38140 [MT1_0468] | -
Gamma glutamyl putrescine oxidase | H2O + O2 + Gamma-glutamyl-putrescine → Hydrogen peroxide + Ammonium + Gamma-glutamyl-gamma-butyraldehyde | cytosol | 1.4.3.- | G_PA14_28180 [MT1_2008] or G_PA14_70100 [MT1_4356] | -
Lactaldehyde dehydrogenase | H2O + Nicotinamide adenine dinucleotide + L-Lactaldehyde → 2 H+ + Nicotinamide adenine dinucleotide - reduced + L-Lactate | cytosol | 1.2.1.22, 1.1.1.1, 1.1.1.284, 1.2.1.-, 1.2.1.3 | G_PA14_11810 [MT1_1083] or G_PA14_17400 [MT1_3317] | -
2-methylisocitrate dehydratase | H2O + Cis-2-Methylaconitate ⇌ Methylisocitrate | cytosol | 4.2.1.99, 4.2.1.3 | G_PA14_53970 [MT1_2079] | -
Methylisocitrate lyase | Methylisocitrate ⇌ Pyruvate + Succinate | cytosol | 4.1.3.30 | G_PA14_53940 [MT1_2077] | -
Maltose trehalose isomerase | Trehalose ⇌ Maltose | cytosol | 5.4.99.16, 3.2.1.1 | G_PA14_36730 [MT1_2488] | -
Phosphoglucomutase | D-Glucose 1-phosphate ⇌ D-Glucose 6-phosphate | cytosol | 5.4.2.2, 5.4.2.5, 5.4.2.8 | G_PA14_70270 [MT1_4367] | -
Phosphomannomutase | D-Mannose 1-phosphate ⇌ D-Mannose 6-phosphate | cytosol | 5.4.2.8, 5.4.2.2 | G_PA14_70270 [MT1_4367] | -
UDPglucose 4-epimerase | UDPglucose ⇌ UDPgalactose | cytosol | 5.1.3.2 | G_PA14_11260 [MT1_4098] | -
Xylulokinase | ATP + D-Xylulose → ADP + H+ + D-Xylulose 5-phosphate | cytosol | 2.7.1.17 | G_PA14_34350 [MT1_2615] | -
Phosphopentomutase | Alpha-D-Ribose 1-phosphate ⇌ Alpha-D-Ribose 5-phosphate | cytosol | 5.4.2.-, 5.4.2.2, 5.4.2.7, 5.4.2.8 | G_PA14_70270 [MT1_4367] | -
Ribose 1-phosphokinase | ATP + Alpha-D-Ribose 1-phosphate → ADP + H+ + D-Ribose 1,5-bisphosphate | cytosol | - | - | -
Ribose-1,5-bisphosphokinase | ATP + D-Ribose 1,5-bisphosphate → ADP + 5-Phospho-alpha-D-ribose 1-diphosphate | cytosol | 2.7.4.23 | G_PA14_20440 [MT1_0403] | -
3-Methylbutanoyl-CoA:(acceptor) 2,3-oxidoreductase | Flavin adenine dinucleotide oxidized + Isovaleryl-CoA → Flavin adenine dinucleotide reduced + 3-Methylbut-2-enoyl-CoA | cytosol | 1.3.8.4, 1.3.8.7, 1.3.99.10 | G_PA14_38440 [MT1_2257] | -
Hydroxypyruvate reductase (NADH) | H+ + Nicotinamide adenine dinucleotide - reduced + Hydroxypyruvate → Nicotinamide adenine dinucleotide + (R)-Glycerate | cytosol | 1.1.1.26, 1.1.1.29, 1.1.1.81 | G_PA14_61210 [MT1_3632] | -
Hydroxypyruvate isomerase | Hydroxypyruvate ⇌ 2-Hydroxy-3-oxopropanoate | cytosol | 5.3.1.22 | G_PA14_45010 [MT1_3469] | -
Alcohol dehydrogenase (butanol) | Nicotinamide adenine dinucleotide + Butanol ⇌ H+ + Nicotinamide adenine dinucleotide - reduced + Butanal | cytosol | 1.1.1.- | G_PA14_38750 [MT1_2410] | -
Phosphoglycolate phosphatase | H2O + 2-Phosphoglycolate → Phosphate + Glycolate | cytosol | 3.1.3.18 | G_PA14_07930 [MT1_4166] or G_PA14_23210 [MT1_2747] or G_PA14_12890 [MT1_1045] | -
Beta-fructofuranosidase | H2O + Sucrose 6-phosphate → D-Glucose 6-phosphate + D-Fructose | cytosol | 3.2.1.26 | - | -

Genes: G_PA14_57890, G_PA14_52800, G_PA14_11810, G_PA14_17400, G_PA14_38840, G_PA14_68330, G_PA14_38640, G_PA14_38660, G_PA14_56790, G_PA14_18260, G_PA14_14680, G_PA14_03870, G_PA14_28180, G_PA14_70100, G_PA14_03880, G_PA14_38140, G_PA14_17960, G_PA14_53940, G_PA14_53950, G_PA14_53970, G_PA14_36730, G_PA14_70270, G_PA14_53480, G_PA14_11260, G_PA14_34350, G_PA14_20440, G_PA14_38440, G_PA14_61210, G_PA14_45010, G_PA14_38750, G_PA14_07930, G_PA14_23210, G_PA14_12890

Subsystem: Alternate Carbon Metabolism